Monoterpenoid biosynthesis in Campylobacter coli 15-537360
Subsystem of 1358410.3 (emmamglass/PATHGENN), a genome-scale metabolic model of Campylobacter coli 15-537360. It holds 3 reactions and 1 gene.
The model file names no subsystems; reactions are grouped by the subsystem or pathway that their identifiers have in BiGG, VMH, KEGG or MetaCyc, so a group may be only a fragment of its pathway.

1. (-)-Limonene,NADPH:oxygen oxidoreductase (6-hydroxylating) (rxn01786_c), EC 1.14.13.48
   Limonene + NADPH + O2 + H+ => (-)-trans-Carveol + H2O + NADP  (cytosol)
   Genes: ag:AAC25032

2. Carveol Dehydrogenase (rxn19263_c), EC 1.1.1.243
   NADP + (-)-trans-Carveol <=> Carvol + NADPH + H+  (cytosol)
   Genes: ag:AAC25032

3. (-)-Limonene,NADPH:oxygen oxidoreductase (7-hydroxylating) (rxn01788_c), EC 1.14.13.49
   NADPH + O2 + H+ + Limonene => Perillyl alcohol + H2O + NADP  (cytosol)
   Genes: ag:AAC25032